Lactobacillus fabifermentans DSM 21115 (Tjmoutinho/Lactobacillus), a genome-scale metabolic model of Lactiplantibacillus fabifermentans DSM 21115: subsystems with one or two reactions
The model file names no subsystems; reactions are grouped by the subsystem or pathway that their identifiers have in BiGG, VMH, KEGG or MetaCyc, so a group may be only a fragment of its pathway.

- H2O + Isochorismate -> Pyruvate + 2,3-Dihydroxy-2,3-dihydrobenzoate in the cytosol. Isochorismate pyruvate-hydrolase (EC 3.3.2.1), encoded by 1578_._21_._peg_._2802.
Subsystem: Biosynthesis of siderophore group nonribosomal peptides

- H2O + NAD + trans-2-Methyl-5-isopropylhexa-2,5-dienal <-> NADH + 2 H+ + trans-2-Methyl-5-isopropylhexa-2,5-dienoic acid in the cytosol. trans-2-Methyl-5-isopropylhexa-2,5-dienal dehydrogenase (EC 1.2.1.-), encoded by 1578_._21_._peg_._2607.
- H2O + NAD + cis-2-Methyl-5-isopropylhexa-2,5-dienal <-> NADH + 2 H+ + cis-2-Methyl-5-isopropylhexa-2,5-dienoic acid in the cytosol. cis-2-Methyl-5-isopropylhexa-2,5-dienal dehydrogenase (EC 1.2.1.-), encoded by 1578_._21_._peg_._2607.
Subsystem: Limonene and pinene degradation

- S-Ribosylhomocysteine -> Homocysteine + 4-5-dihydroxy-2-3-pentanedione in the cytosol. S-ribosylhomocysteine lyase (EC 4.4.1.21), encoded by 1578_._21_._peg_._1344 or 1578_._21_._peg_._921.
Subsystem: S-adenosyl-L-methionine cycle I

- H2O + H+ + Guanosine <-> NH3 + Xanthosine in the cytosol. Guanosine aminohydrolase (EC 3.5.4.15), encoded by 1578_._21_._peg_._2581.
Subsystem: superpathway of purines degradation in plants

- Putrescine + Spermidine <-> 1,3-Propanediamine + Homospermidine in the cytosol. Spermidine:putrescine 4-aminobutyltransferase (propane-1,3-diamine-forming) (EC 2.5.1.44, 2.5.1.45), encoded by 1578_._21_._peg_._891.
Subsystem: homospermidine biosynthesis

- H2O + PPi -> 2 Phosphate + H+ in the cytosol. diphosphate phosphohydrolase (EC 3.6.1.1), encoded by 1578_._21_._peg_._149.
Subsystem: (aminomethyl)phosphonate degradation

- 2 Putrescine <-> NH3 + Homospermidine in the cytosol. Putrescine:putrescine 4-aminobutyltransferase (ammonia-forming) (EC 2.5.1.44), encoded by 1578_._21_._peg_._891.
Subsystem: Tropane, piperidine and pyridine alkaloid biosynthesis

- H2O + N-Acetyl-beta-alanine <-> Acetate + beta-Alanine in the cytosol. N-Acetyl-beta-alanine amidohydrolase (EC 3.5.1.21), encoded by 1578_._21_._peg_._2495.
- beta-Alanyl-CoA <-> NH3 + Acrylyl-CoA in the cytosol. beta-alanyl-CoA ammonia-lyase (acryloyl-CoA-forming) (EC 4.3.1.6), encoded by 1578_._21_._peg_._1342.
Subsystem: beta-Alanine metabolism

- ATP + Acetate <-> ADP + Acetylphosphate in the cytosol. ATP:acetate phosphotransferase (EC 2.7.2.1, 2.7.2.15), encoded by 1578_._21_._peg_._788 or 1578_._21_._peg_._86.
- Phosphate + Acetyl-CoA <-> CoA + Acetylphosphate in the cytosol. acetyl-CoA:phosphate acetyltransferase (EC 2.3.1.8), encoded by 1578_._21_._peg_._480.
Subsystem: Taurine and hypotaurine metabolism

- H2O + Inositol 1-phosphate -> Phosphate + L-Inositol in the cytosol. 1D-myo-Inositol 1-phosphate phosphohydrolase (EC 3.1.3.25), encoded by 1578_._21_._peg_._543.
- H2O + Inositol 4-phosphate -> Phosphate + L-Inositol in the cytosol. 1D-myo-Inositol 4-phosphate phosphohydrolase (EC 3.1.3.25), encoded by 1578_._21_._peg_._543.
Subsystem: Inositol phosphate metabolism

- H2O + NAD + beta-Alanopine <-> NADH + Pyruvate + H+ + beta-Alanine in the cytosol. N-(D-1-carboxyethyl)-beta-alanine:NAD+ oxidoreductase (beta-alanine-forming) (EC 1.5.1.26), encoded by 1578_._21_._peg_._1668.
Subsystem: pyruvate fermentation to opines

- H2O + 2 H+ + Citrulline <-> CO2 + NH3 + Ornithine in the cytosol. L-Citrulline N5-carbamoyldihydrolase (EC 3.5.1.20), encoded by 1578_._21_._peg_._2221 or 1578_._21_._peg_._2608.
Subsystem: L-proline biosynthesis II (from arginine)

- UDP-N-acetyl-D-mannosamine + Undecaprenyl diphospho N-acetyl-glucosamine <-> UDP + N-Acetyl-beta-D-mannosaminyl-1,4-N-acetyl-D- glucosaminyldiphosphoundecaprenol in the cytosol. UDP-N-acetyl-D-mannosamine:N-acetyl-beta-D-glucosaminyldiphosphoundecaprenol beta-1,4-N-acetylmannosaminyltransferase (EC 2.4.1.187), encoded by 1578_._21_._peg_._2497.
Subsystem: poly(ribitol phosphate) wall teichoic acid biosynthesis I (B. subtilis)

- 2 Sucrose <-> D-Glucose + 1F-beta-D-Fructosylsucrose in the cytosol. sucrose:sucrose 1'-beta-D-fructosyltransferase (EC 2.4.1.99), encoded by 1578_._21_._peg_._1032 or 1578_._21_._peg_._2498.
Subsystem: fructan biosynthesis

- Glycerol [cytosol] <-> Glycerol [extracellular]. glycerol transport in/out via diffusion reversible, encoded by 1578_._21_._peg_._266 or 1578_._21_._peg_._519.
Subsystem: glycerol degradation I

- ATP + Dephospho-CoA <-> Adenine + 2'-(5''-triphosphoribosyl)-3'-dephospho-CoA in the cytosol. ATP:3'-dephospho-CoA 5-triphosphoribosyltransferase (EC 2.4.2.52, 2.7.8.25), encoded by 1578_._21_._peg_._1708.
Subsystem: citrate lyase activation

- L-Arginine + Glyceraldehyde3-phosphate <-> Phosphate + H+ + L-N2-(2-Carboxyethyl)arginine in the cytosol. rxn03762 (EC 2.5.1.66), encoded by 1578_._21_._peg_._1863 or 1578_._21_._peg_._387.
Subsystem: Clavulanic acid biosynthesis

- H2O + Acetyl-CoA + Acetoacetyl-CoA -> CoA + H+ + HMG-CoA in the cytosol. acetyl-CoA:acetoacetyl-CoA C-acetyltransferase (thioester-hydrolysing, carboxymethyl-forming) (EC 2.3.3.10, 4.1.3.5), encoded by 1578_._21_._peg_._1814.
Subsystem: Synthesis and degradation of ketone bodies

- 2 GSH + 15(S)-HPETE <-> H2O + Oxidized glutathione + 15(S)-HETE in the cytosol. Glutathione: 15-HPETE oxidoreductase (EC 1.11.1.9), encoded by 1578_._21_._peg_._1188.
- 2 GSH + 5(S)-HPETE <-> H2O + Oxidized glutathione + 5-HETE in the cytosol. Glutathione: 5-HPETE oxidoreductase (EC 1.11.1.9), encoded by 1578_._21_._peg_._1188.
Subsystem: Arachidonic acid metabolism

- CMP + 2 H+ + Plasmenylethanolamine <-> CDPethanolamine + 1-Alkenyl-2-acylglycerol in the cytosol. rxn07261 (EC 2.7.8.1), encoded by 1578_._21_._peg_._1505.
- CDPethanolamine + 1-Alkyl-2-acylglycerol <-> CMP + 2 H+ + 1-Alkyl-2-acylglycerophosphoethanolamine in the cytosol. CDPethanolamine:1-alkyl-2-acylglycerol ethanolaminephosphotransferase (EC 2.7.8.1), encoded by 1578_._21_._peg_._1505.
Subsystem: Ether lipid metabolism

- ATP + Lipoate <-> PPi + Lipoyl-AMP in the cytosol. ATP:lipoate adenylyltransferase (EC 2.7.7.63), encoded by 1578_._21_._peg_._900.
Subsystem: Lipoic acid metabolism

- UDP-galactose + Undecaprenylphosphate <-> UMP + alpha-D-Galactosyl-diphosphoundecaprenol in the cytosol. UDP galactose:undecaprenyl-phosphate galactose phosphotransferase (EC 2.7.8.6), encoded by 1578_._21_._peg_._157 or 1578_._21_._peg_._639.
Subsystem: succinoglycan biosynthesis

- H+ + Selenophosphate + L-Seryl-tRNA(Sec) <-> Phosphate + L-Selenocysteinyl-tRNA(Sec) in the cytosol. selenophosphate:L-seryl-tRNASec selenium transferase (EC 2.9.1.1), encoded by 1578_._21_._peg_._2630.
Subsystem: Selenocompound metabolism

- H2O + NAD + 1-Hydroxy-2-naphthaldehyde <-> NADH + 2 H+ + 1-Hydroxy-2-naphthoate in the cytosol. rxn03921 (EC 1.2.1.-), encoded by 1578_._21_._peg_._2607.
- H2O + NAD + o-Formylbenzoic acid <-> NADH + 2 H+ + Phthalate in the cytosol. 2-formylbenzoate:NAD+ oxidoreductase (EC 1.2.1.78), encoded by 1578_._21_._peg_._2607.
Subsystem: Polycyclic aromatic hydrocarbon degradation

- 2-Oxo-6-aminocaproate -> H2O + H+ + delta1-Piperideine-2-carboxylate in the cytosol. 6-Amino-2-oxohexanoate cyclation, no gene assigned.
- H2O + NADP + Lysopine <-> NADPH + Pyruvate + L-Lysine + H+ in the cytosol. N2-(D-1-carboxylethyl)-L-lysine:NADP+ oxidoreductase (L-lysine-forming) (EC 1.5.1.16), encoded by 1578_._21_._peg_._2494.
Subsystem: Lysine degradation

- NAD + trans-3-Chloro-2-propene-1-ol <-> NADH + H+ + 3-Chloroallyl aldehyde in the cytosol. trans-3-Chloro-2-propene-1-ol:NAD+ oxidoreductase (EC 1.1.1.1), encoded by 1578_._21_._peg_._118 or 1578_._21_._peg_._1207 or 1578_._21_._peg_._2848 or 1578_._21_._peg_._2905.
- NAD + cis-3-Chloro-2-propene-1-ol <-> NADH + H+ + cis-3-Chloroallyl aldehyde in the cytosol. cis-3-Chloro-2-propene-1-ol:NAD+ oxidoreductase (EC 1.1.1.1), encoded by 1578_._21_._peg_._118 or 1578_._21_._peg_._1207 or 1578_._21_._peg_._2848 or 1578_._21_._peg_._2905.
Subsystem: Chloroalkane and chloroalkene degradation

- S-Adenosyl-L-methionine + Apigenin <-> S-Adenosyl-homocysteine + H+ + Acacetin in the cytosol. S-Adenosyl-L-methionine:5,7,4'-trihydroxyflavone 4'-O-methyltransferase (EC 2.1.1.75), encoded by 1578_._21_._peg_._2193.
Subsystem: Flavone and flavonol biosynthesis

- Isopentenyldiphosphate + Farnesyldiphosphate -> PPi + H+ + trans,trans,cis-Geranylgeranyl diphosphate in the cytosol. Farnesyl diphosphate:Isopentenyl diphosphate farnesyl cistransferase (EC 2.5.1.-), encoded by 1578_._21_._peg_._1829.
Subsystem: rubber biosynthesis

- H2O + NADP + Nitrite <-> NADPH + H+ + Nitrate in the cytosol. nitrite:NADP+ oxidoreductase (EC 1.7.1.2, 1.7.1.3), encoded by 1578_._21_._peg_._1035.
Subsystem: Nitrogen metabolism

- DMAPP + Leachianone G <-> PPi + H+ + Sophoraflavanone G in the cytosol. dimethylallyl-diphosphate:leachianone-G 2''-dimethylallyltransferase (EC 2.5.1.71), encoded by 1578_._21_._peg_._2071.
Subsystem: sophoraflavanone G biosynthesis

- NAD + 1-Alcohol <-> NADH + H+ + RCHO in the cytosol. primary_alcohol:NAD+ oxidoreductase (EC 1.1.1.1, 1.1.1.71), encoded by 1578_._21_._peg_._118 or 1578_._21_._peg_._1207 or 1578_._21_._peg_._2848 or 1578_._21_._peg_._2905.
- 2 Acetyl-CoA -> CoA + Acetoacetyl-CoA in the cytosol. Acetyl-CoA:acetyl-CoA C-acetyltransferase (EC 2.3.1.9), no gene assigned.
Subsystem: Fatty Acid Degradation

- NAD + 6-Phospho-D-gluconate <-> NADH + CO2 + D-Ribulose5-phosphate in the cytosol. rxn11040 (EC 1.1.1.343, 1.1.1.44), encoded by 1578_._21_._peg_._2603 or 1578_._21_._peg_._2766.
Subsystem: heterolactic fermentation

- ADP [cytosol] + Phosphate [cytosol] + 4 H+ [extracellular] <-> H2O [cytosol] + ATP [cytosol] + 3 H+ [cytosol]. F(1)-ATPase (EC 3.6.3.14, 7.1.2.2), encoded by 1578_._21_._peg_._1859 and 1578_._21_._peg_._1860 and 1578_._21_._peg_._1861 and 1578_._21_._peg_._1862.
Subsystem: ATP biosynthesis

- L-Alanine <-> D-Alanine in the cytosol. alanine racemase (EC 5.1.1.1), encoded by 1578_._21_._peg_._1799.
- ATP + 2 D-Alanine -> ADP + Phosphate + H+ + Ala-Ala in the cytosol. D-AlanineD-Alanine ligase (ADP-forming) (EC 6.3.2.4), no gene assigned.
Subsystem: D-Alanine metabolism

- L-Malate <-> H2O + Fumarate in the cytosol. (S)-malate hydro-lyase (fumarate-forming) (EC 4.2.1.2), encoded by 1578_._21_._peg_._2.
Subsystem: Citrate cycle (TCA cycle)

- CTP + KDO -> PPi + H+ + CMP-KDO in the cytosol. CTP:3-deoxy-D-manno-octulosonate cytidylyltransferase (EC 2.7.7.38), encoded by 1578_._21_._peg_._1830.
Subsystem: Lipopolysaccharide biosynthesis

- D-Lactate + Ubiquinone-8 -> Pyruvate + Ubiquinol-8 in the cytosol. D-lactate dehydrogenase (EC 1.1.-.-, 1.1.2.4, 1.1.5.-), encoded by 1578_._21_._peg_._1823 or 1578_._21_._peg_._2649.
Subsystem: superpathway of methylglyoxal degradation

- NADH + H+ + Ubiquinone-8 -> NAD + Ubiquinol-8 in the cytosol. dihydronicotinamide adenine dinucleotide-coenzyme Q reductase (EC 1.6.5.2, 1.6.5.3, 1.6.5.9), encoded by 1578_._21_._peg_._1449 or 1578_._21_._peg_._90.
Subsystem: aerobic respiration I (cytochrome c)

- H2O + 2'-Hydroxybiphenyl-2-sulfinate <-> Sulfite + 2-Biphenylol in the cytosol. 2'-hydroxybiphenyl-2-sulfinate sulfohydrolase (EC 3.13.1.3), encoded by 1578_._21_._peg_._1398 or 1578_._21_._peg_._2358.
Subsystem: dibenzothiophene desulfurization

- H2O + 3-Ketolactose <-> beta-D-Glucose + 3-Keto-beta-D-galactose in the cytosol. 3-Ketolactose galactohydrolase (EC 3.2.1.23), encoded by 1578_._21_._peg_._1809 or 1578_._21_._peg_._2170 or 1578_._21_._peg_._2422.
Subsystem: lactose degradation II

- Violaxanthin <-> Neoxanthin in the cytosol. violaxanthin-neoxanthin isomerase (epoxide-opening) (EC 5.3.99.9), encoded by 1578_._21_._peg_._1897.
- 9'-cis-Neoxanthin <-> 9-cis-Violaxanthin in the cytosol. violaxanthin-neoxanthin isomerase (epoxide-opening) (EC 5.3.99.9), encoded by 1578_._21_._peg_._1897.
Subsystem: Carotenoid biosynthesis

- (Z)-Phenylacetaldehyde oxime <-> H2O + Benzyl cyanide in the cytosol. (Z)-phenylacetaldehyde-oxime hydro-lyase (EC 4.99.1.7), encoded by 1578_._21_._peg_._1799.
Subsystem: Cyanoamino acid metabolism

- Isopentenyldiphosphate + Geranylgeranyl diphosphate -> PPi + H+ + pendp in the cytosol. geranylgeranyl-diphosphate:isopentenyl-diphosphate transtransferase (EC 2.5.1.81), encoded by (1578_._21_._peg_._578 or 1578_._21_._peg_._962) or 1578_._21_._peg_._961.
Subsystem: ophiobolin F biosynthesis

- NADH + H+ + Chloral hydrate <-> H2O + NAD + Trichloroethanol in the cytosol. Trichloroethanol:NAD+ oxidoreductase (EC 1.1.1.1), encoded by 1578_._21_._peg_._118 or 1578_._21_._peg_._1207 or 1578_._21_._peg_._2848 or 1578_._21_._peg_._2905.
Subsystem: Metabolism of xenobiotics by cytochrome P450

- ATP + Glycerol <-> ADP + H+ + Glycerol-3-phosphate in the cytosol. ATP:glycerol 3-phosphotransferase (EC 2.7.1.30), encoded by 1578_._21_._peg_._2209.
- NAD + Glycerol <-> NADH + H+ + D-Glyceraldehyde in the cytosol. Glycerol:NAD+ oxidoreductase (EC 1.1.1.-, 1.1.1.1, 1.1.1.21), encoded by 1578_._21_._peg_._118 or 1578_._21_._peg_._1207 or 1578_._21_._peg_._2848 or 1578_._21_._peg_._2905.
Subsystem: Glycerolipid metabolism

- CMP-N-acetylneuraminate + GM3 <-> CMP + H+ + GD3 in the cytosol. CMP-N-acetylneuraminate:alpha-N-acetylneuraminyl-2,3-beta-D-galactoside alpha-2,8-N-acetylneuraminyltransferase (EC 2.4.99.8), encoded by 1578_._21_._peg_._2098.
- H2O + GM1 <-> Galactose + GM2 in the cytosol. D-Galactosyl-N-acetyl-D-galactosaminyl-(N-acetylneuraminyl)-D- galactosyl-D-glucosylceramide galactohydrolase (EC 3.2.1.23), encoded by 1578_._21_._peg_._1809 or 1578_._21_._peg_._2170 or 1578_._21_._peg_._2422.
Subsystem: Glycosphingolipid biosynthesis - ganglio series

- H+ + 4-Carboxymuconolactone -> CO2 + 3-oxoadipate-enol-lactone in the cytosol. 4-Carboxymuconolactone carboxy-lyase (EC 4.1.1.44), encoded by 1578_._21_._peg_._2680 or 1578_._21_._peg_._2681.
- H2O + NAD + CO2 + Quinol -> NADH + O2 + 2 H+ + 4-Hydroxybenzoate in the cytosol. 4-hydroxybenzoate,NADH:oxygen oxidoreductase (1-hydroxylating, decarboxylating) (EC 1.14.13.64), no gene assigned.
Subsystem: Benzoate degradation

- Homocysteine + S-Methyl-L-methionine <-> 2 L-Methionine + H+ in the cytosol. S-methylmethionine homocysteine transmethylase (EC 2.1.1.10), encoded by 1578_._21_._peg_._326.
Subsystem: L-methionine salvage from L-homocysteine

- ATP + DMAPP <-> PPi + H+ + Isopentenyl-ATP in the cytosol. 2-Isopentenyl-diphosphate:ATP delta2-isopentenyltransferase (EC 2.5.1.-, 2.5.1.112), encoded by 1578_._21_._peg_._293.
- ADP + DMAPP <-> PPi + H+ + Isopentenyl-ADP in the cytosol. 2-Isopentenyl-diphosphate:ADP delta2-isopentenyltransferase (EC 2.5.1.-, 2.5.1.112), encoded by 1578_._21_._peg_._293.
Subsystem: Zeatin biosynthesis

- NADPH + H+ + N2-Acetyl-L-aminoadipyl-delta-phosphate -> NADP + Phosphate + N2-Acetyl-L-aminoadipate semialdehyde in the cytosol. rxn04658 (EC 1.2.1.-), encoded by 1578_._21_._peg_._2607.
Subsystem: L-lysine biosynthesis V

- Farnesyldiphosphate <-> PPi + H+ + alpha-Farnesene in the cytosol. (2E,6E)-farnesyl-diphosphate lyase [(3E,6E)-alpha-farnesene-forming] (EC 4.2.3.46), encoded by 1578_._21_._peg_._335.
Subsystem: Sesquiterpenoid and triterpenoid biosynthesis

- PRPP + 5-FU <-> PPi + 5-Fluorouridine monophosphate in the cytosol. 5-fluorouridine monophosphate:diphosphate phospho-alpha-D-ribosyl-transferase (EC 2.4.2.10), encoded by 1578_._21_._peg_._31.
- H2O + H+ + 5'-Deoxy-5-fluorocytidine <-> NH3 + Doxifluridine in the cytosol. 5'-deoxy-5-fluorocytidine aminohydrolase (EC 3.5.4.5), encoded by 1578_._21_._peg_._2095.
Subsystem: Drug metabolism - other enzymes

- H2O + Acrylamide -> NH3 + Acrylate in the cytosol. AMID5 (EC 3.5.1.4), encoded by 1578_._21_._peg_._435.
Subsystem: Styrene degradation

- CO2 + 2-Oxobutyrate <-> H+ + Methyloxaloacetate in the cytosol. methyloxaloacetate carboxy-lyase (2-oxobutanoate-forming) (EC 4.1.1.3), encoded by 1578_._21_._peg_._2693.
Subsystem: C5-Branched dibasic acid metabolism

- O2 + 2 p-hydroxyphenylpyruvate <-> 2 CO2 + 2 4-Hydroxyphenylacetate in the cytosol. 4-Hydroxyphenylpyruvate:oxygen oxidoreductase (decarboxylating) (EC 1.2.3.13), encoded by 1578_._21_._peg_._1089 or 1578_._21_._peg_._1677 or 1578_._21_._peg_._2348 or 1578_._21_._peg_._559.
- NAD + 3,4-Dihydroxyphenylethyleneglycol <-> NADH + H+ + 3,4-Dihydroxymandelaldehyde in the cytosol. 3,4-Dihydroxyphenylethyleneglycol:NAD+ oxidoreductase (EC 1.1.1.1), encoded by 1578_._21_._peg_._118 or 1578_._21_._peg_._1207 or 1578_._21_._peg_._2848 or 1578_._21_._peg_._2905.
Subsystem: Tyrosine metabolism

- ATP + Sedoheptulose7-phosphate <-> ADP + H+ + Sedoheptulose 1,7-bisphosphate in the cytosol. ATP:Sedoheptulose 7-phosphate 1-phosphotransferase (EC 2.7.1.11), encoded by 1578_._21_._peg_._1636 or (1578_._21_._peg_._2834 or 1578_._21_._peg_._929).
Subsystem: sedoheptulose bisphosphate bypass

- NADP + D-glucose-6-phosphate <-> NADPH + H+ + 6-phospho-D-glucono-1-5-lactone in the cytosol. D-glucose-6-phosphate:NADP+ 1-oxidoreductase (EC 1.1.1.363, 1.1.1.49), encoded by 1578_._21_._peg_._4.
Subsystem: pentose phosphate pathway (oxidative branch) I

- D-Arabinonate <-> H2O + 2-Dehydro-3-deoxy-D-xylonate in the cytosol. D-Arabinonate hydro-lyase (EC 4.2.1.5), encoded by 1578_._21_._peg_._2388.
Subsystem: superpathway of pentose and pentitol degradation

- NAD + CoA + 3MOP -> NADH + CO2 + 2-Methylbutyryl-CoA in the cytosol. (S)-3-methyl-2-oxopentanoate:NAD+ 2-oxidoreductase (CoA-methylbutanoylating) (EC 1.2.1.-, 1.2.1.25), no gene assigned.
Subsystem: L-isoleucine degradation I

- NADP + 2 PPi + H+ + Supraene -> NADPH + 2 Farnesyldiphosphate in the cytosol. Squalene synthase (EC 2.5.1.21), no gene assigned.
Subsystem: superpathway of ergosterol biosynthesis I

- UDP-N-acetylglucosamine + Undecaprenylphosphate -> UMP + Undecaprenyl diphospho N-acetyl-glucosamine in the cytosol. UDP-N-acetyl-D-glucosamine:undecaprenyl-phosphate N-acetyl-D-glucosamine phosphotransferase (EC 2.7.8.33), no gene assigned.
Subsystem: enterobacterial common antigen biosynthesis

- NAD + CoA + 4MOP -> NADH + CO2 + Isovaleryl-CoA in the cytosol. 4-methyl-2-oxopentanoate:NAD+ oxidoreductase (CoA-mehtylpropanoylating) (EC 1.2.1.25), no gene assigned.
Subsystem: L-leucine degradation I